One subsystem of PlantCoreMetabolism v2.0.0 (cropsinsilico/tissue-specific-FBA-models), a genome-scale metabolic model of an organism or community that the file does not name: 5 reactions.

1. AIRCARBOXY-RXN:Phosphoribosylaminoimidazole carboxylase, EC 4.1.1.21
   H2CO3 + 0.46 5-PHOSPHORIBOSYL-5-AMINOIMIDAZOLE + 0.54 5-PHOSPHORIBOSYL-5-AMINOIMIDAZOLE => H2O + 0.88 PHOSPHORIBOSYL-CARBOXY-AMINOIMIDAZOLE + 0.34 H+ + 0.12 aPHOSPHORIBOSYL-CARBOXY-AMINOIMIDAZOLE  (plastid)

2. SAICARSYN-RXN:Phosphoribosylaminoimidazole-succinocarboxamide synthetase, EC 6.3.2.6
   0.1 aATP + L-ASPARTATE + 0.88 PHOSPHORIBOSYL-CARBOXY-AMINOIMIDAZOLE + 0.9 ATP + 0.12 aPHOSPHORIBOSYL-CARBOXY-AMINOIMIDAZOLE => P-RIBOSYL-4-SUCCCARB-AMINOIMIDAZOLE + 0.2 aADP + Pi + 0.8 ADP + 1.02 H+  (plastid)

3. AICARSYN-RXN:Adenylosuccinate lyase, EC 4.3.2.2
   P-RIBOSYL-4-SUCCCARB-AMINOIMIDAZOLE => Fumarate + AICAR  (plastid)

4. AICARTRANSFORM-RXN:Phosphoribosylaminoimidazolecarboxamide formyltransferase, EC 2.1.2.3
   10-FORMYL-THF + AICAR => Tetrahydrofolate + PHOSPHORIBOSYL-FORMAMIDO-CARBOXAMIDE  (plastid)

5. IMPCYCLOHYDROLASE-RXN:NIL, EC 3.5.4.10
   PHOSPHORIBOSYL-FORMAMIDO-CARBOXAMIDE => H2O + IMP  (plastid)

Subsystem: inosine-5'-phosphatebiosynthesisII